Pantothenate and CoA biosynthesis in Bacteroides thetaiotaomicron
Subsystem of 818.1357 (emmamglass/ProbioticsAndWomensHealth), a genome-scale metabolic model of Bacteroides thetaiotaomicron. It holds 14 reactions and 12 genes.
The model file names no subsystems; reactions are grouped by the subsystem or pathway that their identifiers have in BiGG, VMH, KEGG or MetaCyc, so a group may be only a fragment of its pathway.
Identifiers like bxy:BXY_45120 are KEGG genes, often of other species, which seem to stand in for this genome's matching genes.

1. CoA:apo-[acyl-carrier-protein] pantetheinephosphotransferase, EC 2.7.8.-, 2.7.8.7
   apo-ACP + CoA <-> ACP + Adenosine 3-5-bisphosphate  (cytosol)
   Genes: bxy:BXY_45120

2. ATP:pantothenate 4'-phosphotransferase, EC 2.7.1.33, 2.7.1.34
   Pantetheine + ATP <-> Phosphopantetheine + ADP + H+  (cytosol)
   Genes: bth:BT_4366

3. Pantetheine-Phosphate Adenylyltransferase, EC 2.7.7.3
   ATP + Phosphopantetheine -> PPi + Dephospho-CoA  (cytosol)
   Genes: bth:BT_3034

4. Dephospho-Coa Kinase, EC 2.7.1.24
   Dephospho-CoA + ATP -> ADP + CoA + H+  (cytosol)
   Genes: pdt:Prede_1602 or bth:BT_4594

5. ATP:pantothenate 4'-phosphotransferase, EC 2.7.1.33
   N-Pantothenoylcysteine + ATP <-> ADP + H+ + (R)-4'-Phosphopantothenoyl-L-cysteine  (cytosol)
   Genes: bth:BT_4366

6. N-[(R)-4'-Phosphopantothenoyl]-L-cysteine carboxy-lyase, EC 4.1.1.36
   (R)-4'-Phosphopantothenoyl-L-cysteine + H+ -> CO2 + Phosphopantetheine  (cytosol)
   Genes: bth:BT_1362

7. Acetolactate Synthase, EC 2.2.1.6
   2 Pyruvate + H+ -> ALCTT + CO2  (cytosol)
   Genes: bth:BT_2077 or bth:BT_2076

8. 2,3-Dihydroxy-3-Methylbutanoate:Nadp+ Oxidoreductase (Isomerizing), EC 1.1.1.86
   NADPH + H+ + ALCTT <-> 2,3-Dihydroxy-isovalerate + NADP  (cytosol)
   Genes: bth:BT_2074

9. 2,3-Dihydroxy-3-methylbutanoate hydro-lyase, EC 4.2.1.9
   2,3-Dihydroxy-isovalerate -> H2O + 3-Methyl-2-oxobutanoate  (cytosol)
   Genes: bth:BT_2078

10. 3-CH3-2-OXOBUTANOATE-OH-CH3-XFER-RXN, EC 2.1.2.11
   H2O + 3-Methyl-2-oxobutanoate + 5-10-Methylenetetrahydrofolate <-> Tetrahydrofolate + 2-Dehydropantoate  (cytosol)
   Genes: bth:BT_0698

11. (R)-Pantoate:NADP+ 2-oxidoreductase, EC 1.1.1.169
   NADP + Pantoate <-> 2-Dehydropantoate + NADPH + H+  (cytosol)
   Genes: bth:BT_3117

12. ATP:pantothenate 4-phosphotransferase
   H2O [cytosol] + ATP [cytosol] + PAN [extracellular] -> ADP [cytosol] + Phosphate [cytosol] + H+ [cytosol] + PAN [cytosol]

13. ATP:pantothenate 4'-phosphotransferase, EC 2.7.1.33
   PAN + ATP <-> ADP + H+ + 4-phosphopantothenate  (cytosol)
   Genes: bth:BT_4366

14. (R)-4'-Phosphopantothenate:L-Cysteine Ligase, EC 6.3.2.5
   4-phosphopantothenate + CTP + L-Cysteine -> CMP + PPi + 2 H+ + (R)-4'-Phosphopantothenoyl-L-cysteine  (cytosol)
   Genes: bth:BT_1362

Genes: bth:BT_1362, bxy:BXY_45120, bth:BT_4366, pdt:Prede_1602, bth:BT_4594, bth:BT_2077, bth:BT_2076, bth:BT_2074, bth:BT_3034, bth:BT_3117, bth:BT_2078, bth:BT_0698